Microbial metabolism in diverse environments - Longicatena caecimuris
KEGG pathway lcg01120
Organism: Longicatena caecimuris (Prokaryotes > Bacteria > other Bacillota > Longicatena)
Projected from a reference pathway through KEGG orthologs, so not all of it need apply to this organism.
Class: Pathway map

Pentose phosphate pathway, oxidative phase, glucose-6P => ribulose-5P (module M00006, complete in this genome)
1) beta-D-Glucose 6-phosphate <=> D-Glucono-1,5-lactone 6-phosphate. beta-D-Glucose 6-phosphate + NADP+ <=> D-Glucono-1,5-lactone 6-phosphate + NADPH + H+ (R02736, EC 1.1.1.363, 1.1.1.49). Catalysed by glucose-6-phosphate 1-dehydrogenase: zwf (L3BBH23_13620). Alternatively: beta-D-Glucose 6-phosphate + NAD+ <=> D-Glucono-1,5-lactone 6-phosphate + NADH + H+ (R10907, EC 1.1.1.363). Catalysed by glucose-6-phosphate 1-dehydrogenase: zwf.
2) D-Glucono-1,5-lactone 6-phosphate <=> 6-Phospho-D-gluconate. D-Glucono-1,5-lactone 6-phosphate + H2O <=> 6-Phospho-D-gluconate (R02035, EC 3.1.1.31). Catalysed by 6-phosphogluconolactonase: L3BBH23_13600.
3) 6-Phospho-D-gluconate <=> D-Ribulose 5-phosphate. 6-Phospho-D-gluconate + NADP+ <=> D-Ribulose 5-phosphate + CO2 + NADPH + H+ (R01528, EC 1.1.1.44). Catalysed by 6-phosphogluconate dehydrogenase: gndA (L3BBH23_01810), gnd (L3BBH23_13610). Alternatively: 6-Phospho-D-gluconate + NAD+ <=> D-Ribulose 5-phosphate + CO2 + NADH + H+ (R10221, EC 1.1.1.343). Catalysed by 6-phosphogluconate dehydrogenase: gndA, gnd.

Formaldehyde assimilation, ribulose monophosphate pathway (module M00345, complete in this genome)
1) D-Ribulose 5-phosphate + Formaldehyde <=> D-arabino-Hex-3-ulose 6-phosphate (R05338, EC 4.1.2.43). Catalysed by 3-hexulose-6-phosphate synthase: hxlA (L3BBH23_22940).
2) D-arabino-Hex-3-ulose 6-phosphate <=> D-Fructose 6-phosphate (R05339, EC 5.3.1.27). Catalysed by 6-phospho-3-hexuloisomerase: hxlB (L3BBH23_22930).
3) D-Fructose 6-phosphate <=> D-Fructose 1,6-bisphosphate. ATP + D-Fructose 6-phosphate <=> ADP + D-Fructose 1,6-bisphosphate (R00756, EC 2.7.1.11). Catalysed by 6-phosphofructokinase 1: pfkA (L3BBH23_16880).
4) D-Fructose 1,6-bisphosphate <=> D-Glyceraldehyde 3-phosphate. D-Fructose 1,6-bisphosphate <=> Glycerone phosphate + D-Glyceraldehyde 3-phosphate (R01068, EC 4.1.2.13). Catalysed by fructose-bisphosphate aldolase, class I: fda (L3BBH23_11610); fructose-bisphosphate aldolase, class II: L3BBH23_02460, L3BBH23_07000, L3BBH23_07010, fba (L3BBH23_07600), L3BBH23_08630, L3BBH23_27630.

Phosphate acetyltransferase-acetate kinase pathway, acetyl-CoA => acetate (module M00579, complete in this genome)
1) Acetyl-CoA <=> Acetyl phosphate. Acetyl-CoA + Orthophosphate <=> CoA + Acetyl phosphate (R00230, EC 2.3.1.8). Catalysed by phosphate acetyltransferase: pta (L3BBH23_04970), eutD (L3BBH23_27910).
2) Acetyl phosphate <=> Acetate. ATP + Acetate <=> ADP + Acetyl phosphate (R00315, EC 2.7.2.1). Catalysed by acetate kinase: ackA (L3BBH23_13040).

Pentose phosphate pathway (Pentose phosphate cycle) (module M00004, partly present)
1) beta-D-Glucose 6-phosphate <=> D-Glucono-1,5-lactone 6-phosphate. Reaction R02736 (zwf), as in step 1 of module M00006. Alternatively: Reaction R10907 (zwf), as in step 1 of module M00006.
2) D-Glucono-1,5-lactone 6-phosphate <=> 6-Phospho-D-gluconate. Reaction R02035 (L3BBH23_13600), as in step 2 of module M00006.
3) 6-Phospho-D-gluconate <=> D-Ribulose 5-phosphate. Reaction R01528 (gndA, gnd), as in step 3 of module M00006. Alternatively: Reaction R10221 (gndA, gnd), as in step 3 of module M00006.
4) D-Ribulose 5-phosphate <=> D-Xylulose 5-phosphate (R01529, EC 5.1.3.1). Catalysed by ribulose-phosphate 3-epimerase: L3BBH23_09730.
5) From the product of step 3: D-Ribulose 5-phosphate <=> D-Ribose 5-phosphate. D-Ribose 5-phosphate <=> D-Ribulose 5-phosphate (R01056, EC 5.3.1.6). Catalysed by ribose 5-phosphate isomerase A: rpiA_1 (L3BBH23_13630), rpiA_2 (L3BBH23_25030); ribose 5-phosphate isomerase B: ywlF (L3BBH23_00660), L3BBH23_08680.
6) D-Ribose 5-phosphate + D-Xylulose 5-phosphate <=> Sedoheptulose 7-phosphate + D-Glyceraldehyde 3-phosphate. Sedoheptulose 7-phosphate + D-Glyceraldehyde 3-phosphate <=> D-Ribose 5-phosphate + D-Xylulose 5-phosphate (R01641, EC 2.2.1.1). Catalysed by transketolase: tkt_1 (L3BBH23_08720), L3BBH23_08730, L3BBH23_22140, tkt_2 (L3BBH23_22150), L3BBH23_27600, tkt_3 (L3BBH23_27610).
7) Sedoheptulose 7-phosphate + D-Glyceraldehyde 3-phosphate <=> D-Erythrose 4-phosphate + D-Fructose 6-phosphate. Reaction R08575. No gene is listed for this step.
8) D-Erythrose 4-phosphate + D-Xylulose 5-phosphate <=> D-Fructose 6-phosphate + D-Glyceraldehyde 3-phosphate. D-Fructose 6-phosphate + D-Glyceraldehyde 3-phosphate <=> D-Erythrose 4-phosphate + D-Xylulose 5-phosphate (R01067, EC 2.2.1.1). Catalysed by transketolase: tkt_1, L3BBH23_08730, L3BBH23_22140, tkt_2, L3BBH23_27600, tkt_3.
9) D-Fructose 6-phosphate <=> alpha-D-Glucose 6-phosphate. alpha-D-Glucose 6-phosphate <=> D-Fructose 6-phosphate (R13199, EC 5.3.1.9). Catalysed by glucose-6-phosphate isomerase: pgi (L3BBH23_10240); glucose-6-phosphate isomerase, archaeal: L3BBH23_10080, L3BBH23_25290, L3BBH23_25300.
10) alpha-D-Glucose 6-phosphate <=> beta-D-Glucose 6-phosphate (R02739, EC 5.3.1.9). Catalysed by glucose-6-phosphate isomerase: pgi; glucose-6-phosphate isomerase, archaeal: L3BBH23_10080, L3BBH23_25290, L3BBH23_25300.

Reductive pentose phosphate cycle (Calvin cycle) (module M00165, partly present)
1) CO2 + D-Ribulose 1,5-bisphosphate <=> 3-Phospho-D-glycerate. Reaction R00024. No gene is listed for this step.
2) 3-Phospho-D-glycerate <=> 3-Phospho-D-glyceroyl phosphate. ATP + 3-Phospho-D-glycerate <=> ADP + 3-Phospho-D-glyceroyl phosphate (R01512, EC 2.7.2.3). Catalysed by phosphoglycerate kinase: pgk (L3BBH23_27210).
3) 3-Phospho-D-glyceroyl phosphate <=> D-Glyceraldehyde 3-phosphate. D-Glyceraldehyde 3-phosphate + Orthophosphate + NAD+ <=> 3-Phospho-D-glyceroyl phosphate + NADH + H+ (R01061, EC 1.2.1.12). Catalysed by glyceraldehyde 3-phosphate dehydrogenase (phosphorylating): gapA (L3BBH23_26170).
4) D-Glyceraldehyde 3-phosphate <=> Glycerone phosphate (R01015, EC 5.3.1.1). Catalysed by triosephosphate isomerase (TIM): tpiA (L3BBH23_27200).
5) D-Glyceraldehyde 3-phosphate + Glycerone phosphate <=> D-Fructose 1,6-bisphosphate. Reaction R01068 (fda, L3BBH23_02460, L3BBH23_07000, L3BBH23_07010, fba, L3BBH23_08630, L3BBH23_27630), as in step 4 of module M00345.
6) D-Fructose 1,6-bisphosphate <=> D-Fructose 6-phosphate. Reaction R00762. No gene is listed for this step.
7) D-Fructose 6-phosphate + D-Glyceraldehyde 3-phosphate <=> D-Erythrose 4-phosphate + D-Xylulose 5-phosphate. Reaction R01067 (tkt_1, L3BBH23_08730, L3BBH23_22140, tkt_2, L3BBH23_27600, tkt_3), as in step 8 of module M00004.
8) D-Erythrose 4-phosphate + Glycerone phosphate <=> Sedoheptulose 1,7-bisphosphate. Sedoheptulose 1,7-bisphosphate <=> Glycerone phosphate + D-Erythrose 4-phosphate (R01829, EC 4.1.2.13). Catalysed by fructose-bisphosphate aldolase, class I: fda; fructose-bisphosphate aldolase, class II: L3BBH23_02460, L3BBH23_07000, L3BBH23_07010, fba, L3BBH23_08630, L3BBH23_27630.
9) From the product of step 7: D-Erythrose 4-phosphate + D-Fructose 6-phosphate <=> Sedoheptulose 7-phosphate + D-Glyceraldehyde 3-phosphate. Reaction R08575. No gene is listed for this step.
10) From the product of step 8: Sedoheptulose 1,7-bisphosphate <=> Sedoheptulose 7-phosphate. Reaction R01845. No gene is listed for this step.
11) Sedoheptulose 7-phosphate + D-Glyceraldehyde 3-phosphate <=> D-Ribose 5-phosphate + D-Xylulose 5-phosphate. Reaction R01641 (tkt_1, L3BBH23_08730, L3BBH23_22140, tkt_2, L3BBH23_27600, tkt_3), as in step 6 of module M00004.
12) D-Ribose 5-phosphate <=> D-Ribulose 5-phosphate. Reaction R01056 (rpiA_1, rpiA_2, ywlF, L3BBH23_08680), as in step 5 of module M00004.
13) From the product of step 11: D-Xylulose 5-phosphate <=> D-Ribulose 5-phosphate. Reaction R01529 (L3BBH23_09730), as in step 4 of module M00004.
14) D-Ribulose 5-phosphate <=> D-Ribulose 1,5-bisphosphate. Reaction R01523. No gene is listed for this step.

Further reactions
Acetyl-CoA <=> Malonyl-CoA. ATP + Acetyl-CoA + HCO3- <=> ADP + Orthophosphate + Malonyl-CoA (R00742, EC 6.4.1.2). Catalysed by acetyl-CoA carboxylase, biotin carboxylase subunit: accC (L3BBH23_21580); acetyl-CoA carboxylase carboxyl transferase subunit alpha: accA (L3BBH23_21560); acetyl-CoA carboxylase carboxyl transferase subunit beta: accD (L3BBH23_21570); acetyl-CoA carboxylase biotin carboxyl carrier protein: accB (L3BBH23_21590).
Fumarate <=> (S)-Malate. (S)-Malate <=> Fumarate + H2O (R01082, EC 4.2.1.2). Catalysed by fumarate hydratase, class II: fumC (L3BBH23_20750).
Acetoacetyl-CoA <=> Acetyl-CoA. 2 Acetyl-CoA <=> CoA + Acetoacetyl-CoA (R00238, EC 2.3.1.9). Catalysed by acetyl-CoA C-acetyltransferase: L3BBH23_12450.
Acetyl-CoA <=> Pyruvate. 2 Reduced ferredoxin + Acetyl-CoA + CO2 + 2 H+ <=> 2 Oxidized ferredoxin + Pyruvate + CoA (R01196, EC 1.2.7.1). Catalysed by pyruvate-ferredoxin/flavodoxin oxidoreductase: L3BBH23_21770.
Acetyl-CoA <=> Pyruvate. Pyruvate + CoA + Oxidized flavodoxin <=> Acetyl-CoA + CO2 + Reduced flavodoxin (R10866, EC 1.2.8.1). Catalysed by pyruvate-ferredoxin/flavodoxin oxidoreductase: L3BBH23_21770.
Pyruvate <=> Phosphoenolpyruvate. ATP + Pyruvate + Orthophosphate <=> AMP + Phosphoenolpyruvate + Diphosphate (R00206, EC 2.7.9.1). Catalysed by pyruvate, orthophosphate dikinase: ppdK (L3BBH23_10280).
Isocitrate <=> cis-Aconitate. Isocitrate <=> cis-Aconitate + H2O (R01900, EC 4.2.1.3). Catalysed by aconitate hydratase: L3BBH23_20390.
cis-Aconitate <=> Citrate. Citrate <=> cis-Aconitate + H2O (R01325, EC 4.2.1.3). Catalysed by aconitate hydratase: L3BBH23_20390.
Oxaloacetate + Acetyl-CoA <=> Citrate. Citrate + CoA <=> Acetyl-CoA + H2O + Oxaloacetate (R00351, EC 2.3.3.1). Catalysed by citrate synthase: L3BBH23_20380.
2-Oxoglutarate <=> L-Glutamate. L-Glutamate + NADP+ + H2O <=> 2-Oxoglutarate + Ammonia + NADPH + H+ (R00248, EC 1.4.1.13, 1.4.1.4). Catalysed by glutamate dehydrogenase (NADP+): L3BBH23_17290; glutamate synthase (NADPH) small chain: L3BBH23_14070.
Glycine <=> L-Serine. 5,10-Methylenetetrahydrofolate + Glycine + H2O <=> Tetrahydrofolate + L-Serine (R00945, EC 2.1.2.1). Catalysed by glycine hydroxymethyltransferase: glyA (L3BBH23_00690).
D-Glycerate <=> 2-Phospho-D-glycerate. D-Glycerate + ATP <=> 2-Phospho-D-glycerate + ADP (R08572, EC 2.7.1.165). Catalysed by glycerate 2-kinase: L3BBH23_07290, garK (L3BBH23_08150).
2-Phospho-D-glycerate <=> Phosphoenolpyruvate. 2-Phospho-D-glycerate <=> Phosphoenolpyruvate + H2O (R00658, EC 4.2.1.11). Catalysed by enolase 1/2/3: eno (L3BBH23_26060).
(3S)-3-Hydroxyadipyl-CoA <=> 3-Oxoadipyl-CoA. (3S)-3-Hydroxyadipyl-CoA + NAD+ <=> 3-Oxoadipyl-CoA + NADH + H+ (R06941, EC 1.1.1.157). Catalysed by 3-hydroxybutyryl-CoA dehydrogenase: L3BBH23_12490.
Formate + Tetrahydrofolate <=> 10-Formyltetrahydrofolate. Tetrahydrofolate + Formate + ATP <=> ADP + Orthophosphate + 10-Formyltetrahydrofolate (R00943, EC 6.3.4.3). Catalysed by formate--tetrahydrofolate ligase: fhs (L3BBH23_02110).
10-Formyltetrahydrofolate <=> 5,10-Methenyltetrahydrofolate. 5,10-Methenyltetrahydrofolate + H2O <=> 10-Formyltetrahydrofolate + H+ (R01655, EC 3.5.4.9). Catalysed by methylenetetrahydrofolate dehydrogenase (NADP+) / methenyltetrahydrofolate cyclohydrolase: folD (L3BBH23_02300).
5,10-Methenyltetrahydrofolate <=> 5,10-Methylenetetrahydrofolate. 5,10-Methylenetetrahydrofolate + NADP+ <=> 5,10-Methenyltetrahydrofolate + NADPH (R01220, EC 1.5.1.5). Catalysed by methylenetetrahydrofolate dehydrogenase (NADP+) / methenyltetrahydrofolate cyclohydrolase: folD.
5,10-Methylenetetrahydrofolate <=> 5-Methyltetrahydrofolate. 5-Methyltetrahydrofolate + NAD+ <=> 5,10-Methylenetetrahydrofolate + NADH + H+ (R07168, EC 1.5.1.54). Catalysed by methionine synthase / methylenetetrahydrofolate reductase (NADH): L3BBH23_22970.
L-Aspartate <=> 4-Phospho-L-aspartate. ATP + L-Aspartate <=> ADP + 4-Phospho-L-aspartate (R00480, EC 2.7.2.4). Catalysed by aspartate kinase: lysC_1 (L3BBH23_01570), L3BBH23_05820, lysC_2 (L3BBH23_24800).
4-Phospho-L-aspartate <=> L-Aspartate 4-semialdehyde. L-Aspartate 4-semialdehyde + Orthophosphate + NADP+ <=> 4-Phospho-L-aspartate + NADPH + H+ (R02291, EC 1.2.1.11). Catalysed by aspartate-semialdehyde dehydrogenase: L3BBH23_24810.
Ascorbate <=> L-Ascorbate 6-phosphate. Protein N(pi)-phospho-L-histidine + Ascorbate <=> Protein histidine + L-Ascorbate 6-phosphate (R07671, EC 2.7.1.194). Catalysed by ascorbate PTS system EIIA or EIIAB component: L3BBH23_05580, L3BBH23_07560; ascorbate PTS system EIIB component: L3BBH23_07570; ascorbate PTS system EIIC component: L3BBH23_07580.
Methylamine <=> 2-(Methylthio)ethanesulfonate. Methylamine + Coenzyme M <=> Ammonia + 2-(Methylthio)ethanesulfonate (R09998, EC 2.1.1.247). Catalysed by [methyl-Co(III) methylamine-specific corrinoid protein]:coenzyme M methyltransferase: L3BBH23_08030.
Dimethylamine <=> 2-(Methylthio)ethanesulfonate. Dimethylamine + Coenzyme M <=> 2-(Methylthio)ethanesulfonate + Methylamine (R09999, EC 2.1.1.247). Catalysed by [methyl-Co(III) methylamine-specific corrinoid protein]:coenzyme M methyltransferase: L3BBH23_08030.
Trimethylamine <=> 2-(Methylthio)ethanesulfonate. Trimethylamine + Coenzyme M <=> 2-(Methylthio)ethanesulfonate + Dimethylamine (R09124, EC 2.1.1.247). Catalysed by [methyl-Co(III) methylamine-specific corrinoid protein]:coenzyme M methyltransferase: L3BBH23_08030.
Sulfite <=> Hydrogen sulfide. Hydrogen sulfide + 3 NADP+ + 3 H2O <=> Sulfite + 3 NADPH + 3 H+ (R00858, EC 1.8.1.2). Catalysed by anaerobic sulfite reductase subunit C: L3BBH23_25620; anaerobic sulfite reductase subunit A: asrA (L3BBH23_25600); anaerobic sulfite reductase subunit B: asrB (L3BBH23_25610).
Sulfite <=> Hydrogen sulfide. Hydrogen sulfide + 6 Oxidized ferredoxin + 3 H2O <=> Sulfite + 6 Reduced ferredoxin + 6 H+ (R00859, EC 1.8.7.1). Catalysed by sulfite reductase (ferredoxin): L3BBH23_23940.
Acetaldehyde <=> Acetate. Acetaldehyde + NAD+ + H2O <=> Acetate + NADH + H+ (R00710, EC 1.2.1.3). Catalysed by aldehyde dehydrogenase (NAD+): L3BBH23_18570.
Pyruvate <=> Phosphoenolpyruvate. ATP + Pyruvate <=> ADP + Phosphoenolpyruvate (R00200, EC 2.7.1.40). Catalysed by pyruvate kinase: L3BBH23_10290, pyk (L3BBH23_16870).
3-Phosphonopyruvate <=> Phosphonoacetaldehyde. 3-Phosphonopyruvate <=> Phosphonoacetaldehyde + CO2 (R04053, EC 4.1.1.82). Catalysed by phosphonopyruvate decarboxylase: L3BBH23_02730.
Pyruvate <=> Acetyl-CoA. Acetyl-CoA + Formate <=> CoA + Pyruvate (R00212, EC 2.3.1.54). Catalysed by formate C-acetyltransferase: pflB (L3BBH23_07640).
(S)-3-Hydroxybutanoyl-CoA <=> Acetoacetyl-CoA. (S)-3-Hydroxybutanoyl-CoA + NADP+ <=> Acetoacetyl-CoA + NADPH + H+ (R01976, EC 1.1.1.157). Catalysed by 3-hydroxybutyryl-CoA dehydrogenase: L3BBH23_12490.
L-Glutamate <=> L-Glutamine. 2 L-Glutamate + NADP+ <=> L-Glutamine + 2-Oxoglutarate + NADPH + H+ (R00114, EC 1.4.1.13). Catalysed by glutamate synthase (NADPH) small chain: L3BBH23_14070.
L-Glutamyl-tRNA(Glu) <=> (S)-4-Amino-5-oxopentanoate. L-Glutamyl-tRNA(Glu) + NADPH + H+ <=> (S)-4-Amino-5-oxopentanoate + tRNA(Glu) + NADP+ (R04109, EC 1.2.1.70). Catalysed by glutamyl-tRNA reductase: hemA (L3BBH23_05440).
(S)-4-Amino-5-oxopentanoate <=> 5-Aminolevulinate. 5-Aminolevulinate <=> (S)-4-Amino-5-oxopentanoate (R02272, EC 5.4.3.8). Catalysed by glutamate-1-semialdehyde 2,1-aminomutase: hemL (L3BBH23_05480).
5-Aminolevulinate <=> Porphobilinogen. 2 5-Aminolevulinate <=> Porphobilinogen + 2 H2O (R00036, EC 4.2.1.24). Catalysed by porphobilinogen synthase: hemB (L3BBH23_05470).
Porphobilinogen <=> Hydroxymethylbilane. 4 Porphobilinogen + H2O <=> Hydroxymethylbilane + 4 Ammonia (R00084, EC 2.5.1.61). Catalysed by hydroxymethylbilane synthase: hemC (L3BBH23_05450).
Hydroxymethylbilane <=> Uroporphyrinogen III. Hydroxymethylbilane <=> Uroporphyrinogen III + H2O (R03165, EC 4.2.1.75). Catalysed by uroporphyrinogen III methyltransferase / synthase: cobA_hemD (L3BBH23_05460).
Uroporphyrinogen III <=> Precorrin 2. 2 S-Adenosyl-L-methionine + Uroporphyrinogen III <=> 2 S-Adenosyl-L-homocysteine + Precorrin 2 (R03194, EC 2.1.1.107). Catalysed by uroporphyrinogen III methyltransferase / synthase: cobA_hemD.
Isocitrate <=> 2-Oxoglutarate. Isocitrate + NAD+ <=> 2-Oxoglutarate + CO2 + NADH + H+ (R00709, EC 1.1.1.41). Catalysed by isocitrate dehydrogenase (NAD+): L3BBH23_20370.
3-Phospho-D-glycerate <=> 3-Phosphonooxypyruvate. 3-Phospho-D-glycerate + NAD+ <=> 3-Phosphonooxypyruvate + NADH + H+ (R01513, EC 1.1.1.95). Catalysed by D-3-phosphoglycerate dehydrogenase / 2-oxoglutarate reductase: L3BBH23_22790.
D-Fructose 6-phosphate <=> D-Fructose 1,6-bisphosphate. Diphosphate + D-Fructose 6-phosphate <=> Orthophosphate + D-Fructose 1,6-bisphosphate (R00764, EC 2.7.1.90). Catalysed by diphosphate-dependent phosphofructokinase: pfp (L3BBH23_09970).
D-Ribose 5-phosphate <=> 5-Phospho-alpha-D-ribose 1-diphosphate. ATP + D-Ribose 5-phosphate <=> AMP + 5-Phospho-alpha-D-ribose 1-diphosphate (R01049, EC 2.7.6.1). Catalysed by ribose-phosphate pyrophosphokinase: prs (L3BBH23_28380).
L-Serine <=> O-Acetyl-L-serine. L-Serine + Acetyl-CoA <=> O-Acetyl-L-serine + CoA (R00586, EC 2.3.1.30). Catalysed by serine O-acetyltransferase: cysE (L3BBH23_18200).
Hydrogen sulfide + O-Acetyl-L-serine <=> Acetate + L-Cysteine. O-Acetyl-L-serine + Hydrogen sulfide <=> L-Cysteine + Acetate (R00897, EC 2.5.1.47). Catalysed by cysteine synthase: cysK (L3BBH23_18210).
L-Serine <=> 5,10-Methylenetetrahydromethanopterin. L-Serine + 5,6,7,8-Tetrahydromethanopterin <=> 5,10-Methylenetetrahydromethanopterin + Glycine + H2O (R09099, EC 2.1.2.1). Catalysed by glycine hydroxymethyltransferase: glyA.
2-Phospho-D-glycerate <=> 3-Phospho-D-glycerate (R01518, EC 5.4.2.12). Catalysed by 2,3-bisphosphoglycerate-independent phosphoglycerate mutase: gpmI (L3BBH23_01740).
alpha-D-Glucose 6-phosphate <=> beta-D-Fructose 6-phosphate (R02740, EC 5.3.1.9). Catalysed by glucose-6-phosphate isomerase: pgi; glucose-6-phosphate isomerase, archaeal: L3BBH23_10080, L3BBH23_25290, L3BBH23_25300.
Methylamine <=> N-Methyl-L-glutamate. Methylamine + L-Glutamate <=> Ammonia + N-Methyl-L-glutamate (R01586, EC 2.1.1.21). Catalysed by methylamine---glutamate N-methyltransferase subunit C: L3BBH23_08170.
2-Dehydro-3-deoxy-D-gluconate <=> (4S)-4,6-Dihydroxy-2,5-dioxohexanoate. 2-Dehydro-3-deoxy-D-gluconate + NAD+ <=> (4S)-4,6-Dihydroxy-2,5-dioxohexanoate + NADH + H+ (R01542, EC 1.1.1.127). Catalysed by 2-dehydro-3-deoxy-D-gluconate 5-dehydrogenase: kduD1 (L3BBH23_23420).
L-Aspartate 4-semialdehyde <=> (2S,4S)-4-Hydroxy-2,3,4,5-tetrahydrodipicolinate. L-Aspartate 4-semialdehyde + Pyruvate <=> (2S,4S)-4-Hydroxy-2,3,4,5-tetrahydrodipicolinate + H2O (R10147, EC 4.3.3.7). Catalysed by 4-hydroxy-tetrahydrodipicolinate synthase: dapA1 (L3BBH23_01560), dapA (L3BBH23_13830).
Ammonia <=> L-Glutamine. ATP + L-Glutamate + Ammonia <=> ADP + Orthophosphate + L-Glutamine (R00253, EC 6.3.1.2). Catalysed by glutamine synthetase: L3BBH23_09390.
3'-Phosphoadenylyl sulfate <=> Adenylyl sulfate. 3'-Phosphoadenylyl sulfate + H2O <=> Adenylyl sulfate + Orthophosphate (R00508, EC 3.1.3.7). Catalysed by bifunctional oligoribonuclease and PAP phosphatase NrnA: yheB (L3BBH23_13050).
Hydrogen sulfide <=> Sulfite. Sulfite + 3 NADH + 3 H+ <=> Hydrogen sulfide + 3 NAD+ + 3 H2O (R10146). Catalysed by anaerobic sulfite reductase subunit C: L3BBH23_25620; anaerobic sulfite reductase subunit A: asrA; anaerobic sulfite reductase subunit B: asrB.
Thiosulfate <=> Sulfite. Thiosulfate + Cyanide ion <=> Sulfite + Thiocyanate (R01931, EC 2.8.1.1). Catalysed by thiosulfate sulfurtransferase: L3BBH23_09200.
UDP-glucose <=> UDP-glucuronate. UDP-glucose + H2O + 2 NAD+ <=> UDP-glucuronate + 2 NADH + 2 H+ (R00286, EC 1.1.1.22). Catalysed by UDPglucose 6-dehydrogenase: L3BBH23_23270.
D-Fructose 1-phosphate <=> Glycerone phosphate. D-Fructose 1-phosphate <=> Glycerone phosphate + D-Glyceraldehyde (R02568, EC 4.1.2.13). Catalysed by fructose-bisphosphate aldolase, class I: fda; fructose-bisphosphate aldolase, class II: L3BBH23_02460, L3BBH23_07000, L3BBH23_07010, fba, L3BBH23_08630, L3BBH23_27630.
beta-D-Glucose <=> beta-D-Glucose 6-phosphate. ATP + beta-D-Glucose <=> ADP + beta-D-Glucose 6-phosphate (R01600, EC 2.7.1.2). Catalysed by glucokinase: L3BBH23_07020, glcK (L3BBH23_16840).
alpha-D-Glucose <=> alpha-D-Glucose 6-phosphate. ATP + alpha-D-Glucose <=> ADP + alpha-D-Glucose 6-phosphate (R01786, EC 2.7.1.2). Catalysed by glucokinase: L3BBH23_07020, glcK.
D-Glucose 1-phosphate <=> alpha-D-Glucose 6-phosphate (R00959, EC 5.4.2.2). Catalysed by phosphoglucomutase: L3BBH23_02880.
Butanoyl-CoA <=> Crotonoyl-CoA. Butanoyl-CoA + FAD <=> FADH2 + Crotonoyl-CoA (R01175, EC 1.3.8.1). Catalysed by butyryl-CoA dehydrogenase: bcd2 (L3BBH23_12460).
L-Homoserine <=> O-Phospho-L-homoserine. ATP + L-Homoserine <=> ADP + O-Phospho-L-homoserine (R01771, EC 2.7.1.39). Catalysed by homoserine kinase: thrB (L3BBH23_24770).
O-Phospho-L-homoserine <=> L-Threonine. O-Phospho-L-homoserine + H2O <=> L-Threonine + Orthophosphate (R01466, EC 4.2.3.1). Catalysed by threonine synthase: L3BBH23_24780.
L-Threonine <=> Glycine. L-Threonine <=> Glycine + Acetaldehyde (R00751, EC 4.1.2.48). Catalysed by threonine aldolase: L3BBH23_12520.
L-Homoserine <=> L-Aspartate 4-semialdehyde. L-Homoserine + NAD+ <=> L-Aspartate 4-semialdehyde + NADH + H+ (R01773, EC 1.1.1.3). Catalysed by homoserine dehydrogenase: L3BBH23_24790.
L-Homoserine <=> L-Aspartate 4-semialdehyde. L-Homoserine + NADP+ <=> L-Aspartate 4-semialdehyde + NADPH + H+ (R01775, EC 1.1.1.3). Catalysed by homoserine dehydrogenase: L3BBH23_24790.
L-Homoserine <=> O-Succinyl-L-homoserine. Succinyl-CoA + L-Homoserine <=> CoA + O-Succinyl-L-homoserine (R01777, EC 2.3.1.46). Catalysed by homoserine O-succinyltransferase/O-acetyltransferase: metA (L3BBH23_16510).
(S)-Lactate <=> Pyruvate. (S)-Lactate + NAD+ <=> Pyruvate + NADH + H+ (R00703, EC 1.1.1.27). Catalysed by L-lactate dehydrogenase: ldh2 (L3BBH23_21270).
N-Succinyl-LL-2,6-diaminoheptanedioate <=> LL-2,6-Diaminoheptanedioate. N-Succinyl-LL-2,6-diaminoheptanedioate + H2O <=> Succinate + LL-2,6-Diaminoheptanedioate (R02734, EC 3.5.1.18). Catalysed by succinyl-diaminopimelate desuccinylase: L3BBH23_13700.
meso-2,6-Diaminoheptanedioate <=> L-Lysine. meso-2,6-Diaminoheptanedioate <=> L-Lysine + CO2 (R00451, EC 4.1.1.20). Catalysed by diaminopimelate decarboxylase: lysA (L3BBH23_01580).
D-Fructose <=> D-Fructose 1-phosphate. Protein N(pi)-phospho-L-histidine + D-Fructose <=> Protein histidine + D-Fructose 1-phosphate (R03232, EC 2.7.1.202). Catalysed by fructose PTS system EIIA component: L3BBH23_08640, L3BBH23_11370, L3BBH23_22290, L3BBH23_27680, L3BBH23_27760; fructose PTS system EIIB component: L3BBH23_06980, L3BBH23_08650, L3BBH23_27670, L3BBH23_27750; fructose PTS system EIIBC or EIIC component: L3BBH23_06990, L3BBH23_08660, L3BBH23_11380, L3BBH23_27660, L3BBH23_27740.
Butanal <=> 1-Butanol. Butanal + NADH + H+ <=> 1-Butanol + NAD+ (R03544, EC 1.1.1.-). Catalysed by butanol dehydrogenase: bdhA (L3BBH23_10900).
Butanal <=> 1-Butanol. Butanal + NADPH + H+ <=> 1-Butanol + NADP+ (R03545, EC 1.1.1.-). Catalysed by butanol dehydrogenase: bdhA.
D-Allose 6-phosphate <=> D-Allulose 6-phosphate (R09030, EC 5.3.1.6). Catalysed by ribose 5-phosphate isomerase B: ywlF, L3BBH23_08680.
2-Aminoethylphosphonate <=> Phosphonoacetaldehyde. 2-Aminoethylphosphonate + Pyruvate <=> Phosphonoacetaldehyde + L-Alanine (R04152, EC 2.6.1.37). Catalysed by 2-aminoethylphosphonate-pyruvate transaminase: phnW (L3BBH23_02740).
O-Phospho-L-serine <=> 3-Phosphonooxypyruvate. O-Phospho-L-serine + 2-Oxoglutarate <=> 3-Phosphonooxypyruvate + L-Glutamate (R04173, EC 2.6.1.52). Catalysed by phosphoserine aminotransferase: L3BBH23_22800.
2,3,4,5-Tetrahydrodipicolinate <=> (2S,4S)-4-Hydroxy-2,3,4,5-tetrahydrodipicolinate. 2,3,4,5-Tetrahydrodipicolinate + NAD+ + H2O <=> (2S,4S)-4-Hydroxy-2,3,4,5-tetrahydrodipicolinate + NADH + H+ (R04198, EC 1.17.1.8). Catalysed by 4-hydroxy-tetrahydrodipicolinate reductase: dapB1 (L3BBH23_01550).
2,3,4,5-Tetrahydrodipicolinate <=> (2S,4S)-4-Hydroxy-2,3,4,5-tetrahydrodipicolinate. 2,3,4,5-Tetrahydrodipicolinate + NADP+ + H2O <=> (2S,4S)-4-Hydroxy-2,3,4,5-tetrahydrodipicolinate + NADPH + H+ (R04199, EC 1.17.1.8). Catalysed by 4-hydroxy-tetrahydrodipicolinate reductase: dapB1.
N-Succinyl-LL-2,6-diaminoheptanedioate <=> N-Succinyl-2-L-amino-6-oxoheptanedioate. N-Succinyl-LL-2,6-diaminoheptanedioate + 2-Oxoglutarate <=> N-Succinyl-2-L-amino-6-oxoheptanedioate + L-Glutamate (R04475, EC 2.6.1.17). Catalysed by acetylornithine/N-succinyldiaminopimelate aminotransferase: argD (L3BBH23_12690).
Chloroacetaldehyde <=> Chloroacetic acid. Chloroacetaldehyde + NAD+ + H2O <=> Chloroacetic acid + NADH + H+ (R05286, EC 1.2.1.3). Catalysed by aldehyde dehydrogenase (NAD+): L3BBH23_18570.
Chloroacetic acid <=> Glycolate. Chloroacetic acid + H2O <=> Glycolate + Hydrochloric acid (R05287, EC 3.8.1.2). Catalysed by 2-haloacid dehalogenase: yfnB (L3BBH23_06490).
trans-3-Chloroallyl aldehyde <=> trans-3-Chloroacrylic acid. trans-3-Chloroallyl aldehyde + H2O <=> trans-3-Chloroacrylic acid + 2 H+ (R05237, EC 1.2.1.3). Catalysed by aldehyde dehydrogenase (NAD+): L3BBH23_18570.
cis-3-Chloroallyl aldehyde <=> cis-3-Chloroacrylic acid. cis-3-Chloroallyl aldehyde + H2O <=> cis-3-Chloroacrylic acid + 2 H+ (R05238, EC 1.2.1.3). Catalysed by aldehyde dehydrogenase (NAD+): L3BBH23_18570.
Lactoyl-CoA <=> (S)-Lactate. Lactoyl-CoA + Acetate <=> (S)-Lactate + Acetyl-CoA (R05508, EC 2.8.3.1). Catalysed by propionate CoA-transferase: L3BBH23_12510.
scyllo-Inositol <=> 2,4,6/3,5-Pentahydroxycyclohexanone. scyllo-Inositol + NADP+ <=> 2,4,6/3,5-Pentahydroxycyclohexanone + NADPH + H+ (R09954, EC 1.1.1.-). Catalysed by scyllo-inositol 2-dehydrogenase (NADP+): L3BBH23_02000, yulF (L3BBH23_10140).
2-Amino-2-deoxy-D-gluconate <=> D-Glucosaminate-6-phosphate. 2-Amino-2-deoxy-D-gluconate + Protein N(pi)-phospho-L-histidine <=> D-Glucosaminate-6-phosphate + Protein histidine (R10407, EC 2.7.1.203). Catalysed by D-glucosaminate PTS system EIIB component: L3BBH23_01770; D-glucosaminate PTS system EIIC component: L3BBH23_01780; D-glucosaminate PTS system EIID component: L3BBH23_01790.

Modules complete in this genome
Formaldehyde assimilation, ribulose monophosphate pathway (M00345)
Pentose phosphate pathway, oxidative phase, glucose-6P => ribulose-5P (M00006)
Phosphate acetyltransferase-acetate kinase pathway, acetyl-CoA => acetate (M00579)
Pentose phosphate pathway, archaea, fructose-6P => ribose-5P (M00580)

Related pathways
Glycolysis / Gluconeogenesis; Citrate cycle (TCA cycle); Pentose phosphate pathway; Fructose and mannose metabolism; Ascorbate and aldarate metabolism; Purine metabolism; Glycine, serine and threonine metabolism; Lysine biosynthesis; Lysine degradation; Phenylalanine metabolism; Benzoate degradation; Phosphonate and phosphinate metabolism; Inositol phosphate metabolism; Pyruvate metabolism; Chloroalkane and chloroalkene degradation; Glyoxylate and dicarboxylate metabolism; Methane metabolism; Carbon fixation by Calvin cycle; Other carbon fixation pathways; Vitamin B6 metabolism; Nicotinate and nicotinamide metabolism; Nitrogen metabolism; Sulfur metabolism
